auto (LikeScience/finding-community-objective-functions): Valine, leucine and isoleucine degradation
Organism: an organism or community that the file does not name
4 reactions and 4 genes.
The model file names no subsystems; reactions are grouped by the subsystem or pathway that their identifiers have in BiGG, VMH, KEGG or MetaCyc, so a group may be only a fragment of its pathway.

reaction | equation | compartment | EC | gene rule | PMID
L-Leucine:2-oxoglutarate aminotransferase | 2-Oxoglutarate + L-Leucine <=> L-Glutamate + 4MOP | cytosol | 2.6.1.42, 2.6.1.6, 2.6.1.67 | CAETHG_RS14595 or CAETHG_RS17440 or CAETHG_RS14905 | -
L-Isoleucine:2-oxoglutarate aminotransferase | 2-Oxoglutarate + L-Isoleucine <=> L-Glutamate + 3MOP | cytosol | 2.6.1.42 | CAETHG_RS14595 or CAETHG_RS17440 or CAETHG_RS14905 | -
L-Valine:2-oxoglutarate aminotransferase | 2-Oxoglutarate + L-Valine <=> L-Glutamate + 3-Methyl-2-oxobutanoate | cytosol | 2.6.1.42, 2.6.1.6 | CAETHG_RS14595 or CAETHG_RS17440 or CAETHG_RS14905 | -
Propanoyl-CoA:acetyl-CoA C-acyltransferase | Acetyl-CoA + Propionyl-CoA <=> CoA + 2-Methylacetoacetyl-CoA | cytosol | 2.3.1.16, 2.3.1.9 | CAETHG_RS02035 | -

Genes: CAETHG_RS14595, CAETHG_RS17440, CAETHG_RS14905, CAETHG_RS02035